One subsystem of 1380768.3 (emmamglass/Bacterial_Pathogens_GENRE_Database), a genome-scale metabolic model of Campylobacter jejuni subsp. jejuni 00-2538: 4 reactions and 6 genes.
The model file names no subsystems; reactions are grouped by the subsystem or pathway that their identifiers have in BiGG, VMH, KEGG or MetaCyc, so a group may be only a fragment of its pathway.
Identifiers like vei:Veis_0353 are KEGG genes, often of other species, which seem to stand in for this genome's matching genes.

1. Indole Acetamide Hydrolase, EC 3.5.1.4
   Indole-3-acetamide + H2O -> Indoleacetate + NH3  (cytosol)
   Genes: vei:Veis_0353 or lagg:B0E33_10030

2. 3-Indoleacetonitrile aminohydrolase, EC 3.5.5.1
   3-Indoleacetonitrile + 2 H2O <-> NH3 + Indoleacetate  (cytosol)
   Genes: cji:CJSA_0999

3. Hydorogen-peroxide:hydrogen-peroxide oxidoreductase, EC 1.11.1.21, 1.11.1.6
   2 3-Hydroxyanthranilate + 4 O2 -> 2 O2- + Cinnavalininate + 2 H2O2 + 2 H+  (cytosol)
   Genes: cje:Cj1385

4. 2-Aminomuconate Aminohydrolase, EC 3.5.99.5
   o-Aminomuconate + H2O -> NH3 + 4-Oxalocrotonate  (cytosol)
   Genes: ruf:TH63_01400 or plk:CIK06_22400

Subsystem: Tryptophan metabolism